Cardiolipin Biosynthesis CL(16:1(9Z)/20:2(11Z,14Z)/16:1(9Z)/20:3(11Z,14Z,17Z)) (SMP0210616)

Organism: Homo sapiens
Category: Metabolic

Description:
Cardiolipin (CL) is an important component of the inner mitochondrial membrane where it constitutes about 20% of the total lipid composition. It is essential for the optimal function of numerous enzymes that are involved in mitochondrial energy metabolism (Wikipedia). Cardiolipin biosynthesis occurs mainly in the mitochondria, but there also exists an alternative synthesis route for CDP-diacylglycerol that takes place in the endoplasmic reticulum. This second route may supplement this pathway. All membrane-localized enzymes are coloured dark green in the image. First, dihydroxyacetone phosphate (or glycerone phosphate) from glycolysis is used by the cytosolic enzyme glycerol-3-phosphate dehydrogenase [NAD(+)] to synthesize sn-glycerol 3-phosphate. Second, the mitochondrial outer membrane enzyme glycerol-3-phosphate acyltransferase esterifies an acyl-group to the sn-1 position of sn-glycerol 3-phosphate to form 1-acyl-sn-glycerol 3-phosphate (lysophosphatidic acid or LPA). Third, the enzyme 1-acyl-sn-glycerol-3-phosphate acyltransferase converts LPA into phosphatidic acid (PA or 1,2-diacyl-sn-glycerol 3-phosphate) by esterifying an acyl-group to the sn-2 position of the glycerol backbone. PA is then transferred to the inner mitochondrial membrane to continue cardiolipin synthesis. Fourth, magnesium-dependent phosphatidate cytidylyltransferase catalyzes the conversion of PA into CDP-diacylglycerol. Fifth, CDP-diacylglycerol--glycerol-3-phosphate 3-phosphatidyltransferase synthesizes phosphatidylglycerophosphate (PGP). Sixth, phosphatidylglycerophosphatase and protein-tyrosine phosphatase dephosphorylates PGP to form phosphatidylglycerol (PG). Last, cardiolipin synthase catalyzes the synthesis of cardiolipin by transferring a phosphatidyl group from a second CDP-diacylglycerol to PG. It requires a divalent metal cation cofactor.

Reactions among these elements:
1. Dihydroxyacetone phosphate + NADH => Glycerol 3-phosphate + NAD; catalyst: Glycerol-3-phosphate dehydrogenase [NAD(+)], cytoplasmic (GPD1)
2. LysoPA(16:1(9Z)/0:0) + Eicosadienoyl-CoA => Coenzyme A + PA(16:1(9Z)/20:2(11Z,14Z)); catalyst: 1-Acyl-sn-glycerol-3-phosphate acyltransferase epsilon

Proteins:
Glycerol-3-phosphate dehydrogenase [NAD(+)], cytoplasmic (GPD1, P21695); 1-Acyl-sn-glycerol-3-phosphate acyltransferase epsilon (AGPAT5, Q9NUQ2); Phosphatidate cytidylyltransferase 2 (CDS2, O95674); CDP-diacylglycerol--glycerol-3-phosphate 3-phosphatidyltransferase, mitochondrial (PGS1, Q32NB8); Phosphatidylglycerophosphatase and protein-tyrosine phosphatase 1 (PTPMT1, Q8WUK0); Cardiolipin synthase (CRLS1, Q9UJA2); Glycerol-3-phosphate acyltransferase

Genes in the diagram:
GPAM

Metabolites:
Coenzyme A; Cytidine monophosphate; Cytidine triphosphate; Dihydroxyacetone phosphate; Eicosadienoyl-CoA; Glycerol 3-phosphate; Hydrogen Ion; LysoPA(16:1(9Z)/0:0); NAD; NADH; PA(16:1(9Z)/20:2(11Z,14Z)); PG(16:0/16:0); Phosphate; Pyrophosphate; Water

References:
PMID 16678169, PMID 21173190, PMID 22409430, PMID 16460752, PMID 24549054, PMID 7772607, PMID 14702039, PMID 17974005